TCA Cycle in an organism or community that the file does not name
Subsystem of 2016_01_18_meoh_models (marichards/methanococcus), a genome-scale metabolic model of an organism or community that the file does not name. It holds 4 reactions and 9 genes.

- NAD + Dihydrolipoamide <=> H+ + NADH + Lipoamide in the cytosol. Dihydrolipoamide:NAD+ oxidoreductase (EC 1.8.1.4), encoded by mmp1332.
- L-Malate <=> Fumarate + H2O in the cytosol. (S)-Malate hydro-lyase (EC 4.2.1.2), encoded by mmp0130 or mmp1548.
- CoA + Succinate + ATP <=> Phosphate + ADP + Succinyl-CoA in the cytosol. Succinate:CoA ligase (ADP-forming) (EC 6.2.1.4, 6.2.1.5), encoded by mmp1105 and mmp0955.
- H+ + CO2 + Reducedferredoxin + Succinyl-CoA <=> CoA + 2-Oxoglutarate + Oxidizedferredoxin in the cytosol. 2-oxoglutarate synthase (rev) (EC 1.2.7.3), encoded by mmp1687 and mmp1316 and mmp0003 and mmp1315.

Genes: mmp1332, mmp0130, mmp1548, mmp1105, mmp0955, mmp1687, mmp1316, mmp0003, mmp1315